Sulfur relay system - Brucella ceti TE10759-12
KEGG pathway bcet04122
Organism: Brucella ceti TE10759-12 (Prokaryotes > Bacteria > Alphaproteobacteria > Brucella)
The steps and any description are KEGG's general ones. This genome's genes are matched to them by orthology.
Only part of this genome's gene assignments is listed here.
Class: Genetic Information Processing > Folding, sorting and degradation

Ubiquitin and ubiquitin-like proteins (Ubls) are signalling messengers that control many cellular functions, such as cell proliferation, apoptosis, and DNA repair. It is suggested that Ub-protein modification evolved from prokaryotic sulfurtransfer systems. Molybdenum cofactor (Moco) and thiamin are sulfur-containing cofactors whose biosynthesis includes a key sulfur transfer step that uses unique sulfur carrier proteins, MoaD and ThiS. Ubiquitin, MoaD, and ThiS are all structurally related proteins whose C-termini are activated through adenylation by homologous E1-like enzymes. s2T biosynthesis may share similar chemistry with Moco and thiamin synthesis. In Saccharomyces cerevisiae, Urm1 and Uba4 function as part of a ubl protein conjugation system, though they have sequence homology to bacterial sulfur-transfer enzymes and the ability to function in sulfur transfer.

Interactions and regulation (reference wiring, genes placed by orthology)
* Key: -> activation, -| inhibition, => induced expression, =| repressed expression, --- binding, -+- dissociation, ..> indirect effect, -/- lost interaction, ... state change.
* V910_101056 [iscS] -> V910_100935 [TST]
* V910_101056 [iscS] -> V910_101958 [moeB]

Genes
* V910_100426: tRNA (5-methyl aminomethyl-2-thiouridylate)-methyltransferase [K00566; EC 2.8.1.13]
* V910_100935: 3-mercaptopyruvate sulfurtransferase [K01011; EC 2.8.1.1, 2.8.1.2]
* V910_101277: molybdopterin biosynthesis protein MoaE [K03635; EC 2.8.1.12]
* V910_100846: molybdenum cofactor biosynthesis protein C [K03637; EC 4.6.1.17]
* V910_101032: molybdenum cofactor biosynthesis protein A [K03639; EC 4.1.99.22]
* V910_200750: molybdenum cofactor biosynthesis protein [K03831; EC 2.7.7.75]
* V910_101056: cysteine desulfurase [K04487; EC 2.8.1.7]
* V910_101958: molybdopterin biosynthesis protein MoeB [K21029; EC 2.7.7.80]
